1496.5993.PATRIC.KEGGprot.bhi (csbl/cdifficile_diet_interactions): Benzoate degradation
Organism: an organism or community that the file does not name
4 reactions and 9 genes.
The model file names no subsystems; reactions are grouped by the subsystem or pathway that their identifiers have in BiGG, VMH, KEGG or MetaCyc, so a group may be only a fragment of its pathway.
Identifiers like mhu:Mhun_2735 are KEGG genes, often of other species, which seem to stand in for this genome's matching genes.

1. 4-Carboxymuconolactone carboxy-lyase (rxn02483_c), EC 4.1.1.44
   4-Carboxymuconolactone + H+ => CO2 + 3-oxoadipate-enol-lactone  (cytosol)
   Genes: mhu:Mhun_2735 or rsc:RCFBP_11121

2. 4-Carboxymethylbut-3-en-4-olide enol-lactonohydrolase (rxn02144_c), EC 3.1.1.24
   3-oxoadipate-enol-lactone + H2O <=> 3-Oxoadipate + H+  (cytosol)
   Genes: fsu:Fisuc_1824 or hru:Halru_2066 or bcl:ABC1120 or prt:AUC31_05655 or play:DNR44_016215

3. 2,5-Dihydro-5-oxofuran-2-acetate lyase (decyclizing) (rxn15641_c), EC 5.5.1.1
   cis,cis-Muconate + H+ <=> (+)-Muconolactone  (cytosol)
   Genes: bkw:BkAM31D_16425

4. 2-Hydroxymuconate-Semialdehyde Formylhydrolase (rxn01896_c), EC 3.7.1.9
   2-Hydroxymuconic semialdehyde + H2O => Formate + H+ + Oxopent-4-enoate  (cytosol)
   Genes: pnp:IJ22_48610